# Phenylalanine Metabolism (SMP0441260)

Organism: Laribacter hongkongensis HLHK9
Category: Metabolite Pathway / Metabolic
Propagated by homology from SMP0000938

## Description
The pathways of the metabolism of phenylalaline begins with the conversion of chorismate to prephenate through a P-protein (chorismate mutase:pheA). Prephenate then interacts with a hydrogen ion through the same previous enzyme resulting in a release of carbon dioxide, water and a phenolpyruvic acid. Three enzymes those enconde by tyrB, aspC and ilvE are involved in catalyzing the third step of these pathways, all three can contribute to the synthesis of phenylalanine: only tyrB and aspC contribute to biosynthesis of tyrosine. Phenolpyruvic acid can also be obtained from a reversivle reaction with ammonia, a reduced acceptor and a D-amino acid dehydrogenase, resulting in a water, an acceptor and a D-phenylalanine, which can be then transported into the periplasmic space by aromatic amino acid exporter. L-phenylalanine also interacts in two reversible reactions, one involved with oxygen through a catalase peroxidase resulting in a carbon dioxide and 2-phenylacetamide. The other reaction involved an interaction with oxygen through a phenylalanine aminotransferase resulting in a oxoglutaric acid and phenylpyruvic acid. L-phenylalanine can be imported into the cytoplasm through an aromatic amino acid:H+ symporter AroP. The compound can also be imported into the periplasmic space through a transporter: L-amino acid efflux transporter.